Cysteine and methionine metabolism in Homo sapiens
Subsystem of HT29 (SysBioChalmers/EnzymeConstrained_humanModels), a genome-scale metabolic model of Homo sapiens. It holds 28 reactions and 30 genes.

- H2O + SAH => adenosine + homocysteine in the cytosol. HMR_3877 (EC 3.3.1.1), encoded by AHCY or AHCYL2 or AHCYL1. PMID 8093102.
- 5-methyl-THF + homocysteine => H+ + methionine + THF in the cytosol. HMR_3917 (EC 2.1.1.13), encoded by MTR. PMID 7961628, 9013615.
- ATP + H2O + methionine => Pi + PPi + SAM in the cytosol. HMR_3875 (EC 2.5.1.6), encoded by MAT2B or MAT2A. PMID 7213623.
- H2O + N-acetylmethionine <=> acetate + methionine in the cytosol. HMR_3919 (EC 3.5.1.14), encoded by ABHD14A-ACY1 or ACY1. PMID 9518469.
- H2O + homocysteine-thiolactone <=> H+ + homocysteine in the cytosol. HMR_3920 (EC 3.1.1.2), encoded by PON3 or PON2. PMID 12234471, 11226414.
- H2O + L-cystathionine => 2-oxobutyrate + cysteine + H+ + NH3 in the cytosol. HMR_3881 (EC 4.4.1.1), encoded by CTH. PMID 10212249, 629532.
- AKG + cysteine <=> glutamate + mercaptopyruvate in the cytosol. HMR_3912 (EC 2.6.1.1, 2.6.1.3), encoded by GOT1 or GOT2. PMID 7426616, 7719646.
- 3-sulfopyruvate + glutamate <=> AKG + L-cysteate in the cytosol. HMR_8066 (EC 2.6.1.1, 2.6.1.3), encoded by GOT1 or GOT2.
- H+ + mercaptopyruvate + sulfite => H2S2O3 + pyruvate in the cytosol. HMR_3928 (EC 2.8.1.2), encoded by MPST or TST. PMID 1953758, 851908.
- cysteine + H2O <=> H+ + H2S + NH4+ + pyruvate in the cytosol. L-Cysteine L-Homocysteine-Lyase (Deaminating) (EC 4.4.1.1), encoded by CTH. PMID 10212249, 629532.
- mercaptopyruvate + sulfite => pyruvate + thiosulfate in the cytosol. 3-Mercaptopyruvate:Cyanide Sulfurtransferase (EC 2.8.1.2), encoded by MPST or TST.
- hydrogen-cyanide + mercaptopyruvate => H+ + pyruvate + thiocyanate in the cytosol. HMR_6518 (EC 2.8.1.2), encoded by MPST or TST.
- 3-mercaptolactate + NAD+ <=> H+ + mercaptopyruvate + NADH in the cytosol. HMR_6519 (EC 1.1.1.27), encoded by LDHB or UEVLD.
- cystine + H+ + NADPH <=> 2 cysteine + NADP+ in the cytosol. HMR_3995 (EC 1.8.1.9), encoded by ATG9B or TXNRD2 or TXNRD3 or TXNRD1. PMID 18042542.
- cysteine + H2O => 2 H+ + H2S + NH3 + pyruvate in the cytosol. HMR_4302 (EC 4.4.1.1, 4.4.1.8), encoded by CTH. PMID 10212249, 629532.
- PAPS + thioredoxin => 2 H+ + oxidized thioredoxin + PAP + sulfite in the cytosol. HMR_5381, encoded by SULT1A3.
- methylthioribose-1p => S-methyl-5-thio-D-ribulose-1-phosphate in the cytosol. HMR_5385 (EC 5.3.1.23), encoded by MRI1.
- S-methyl-5-thio-D-ribulose-1-phosphate => 2,3-diketo-5-methylthiopentyl-1-phosphate + H2O in the cytosol. HMR_5386 (EC 4.2.1.109), encoded by APIP.
- 2,3-diketo-5-methylthiopentyl-1-phosphate + H2O => 1,2-dihydroxy-5-(methylthio)pent-1-en-3-one + Pi in the cytosol. 5- (Methylthio)-2, 3-Dioxopentyl-Phosphate Phosphohydrolase (Isomerizing) (EC 3.1.3.77), encoded by ENOPH1.
- 1,2-dihydroxy-5-(methylthio)pent-1-en-3-one + O2 => 4-methylthio-2-oxobutanoic acid + formate + 2 H+ in the cytosol. 1, 2-Dihydroxy-5- (Methylthio)Pent-1-En-3-One:Oxygen Oxidoreductase (Formate-Forming) (EC 1.13.11.54), encoded by ADI1.
- CoA + H+ + N-acetylmethionine <=> acetyl-CoA + methionine in the mitochondria. HMR_5418 (EC 2.3.1.1), encoded by NAGS. PMID 12594532, 12459178.
- CoA + H+ + N-acetyl-L-cysteine <=> acetyl-CoA + cysteine in the mitochondria. HMR_5419 (EC 2.3.1.1), encoded by NAGS. PMID 8898873, 7126172.
- hydrogen-cyanide + thiosulfate <=> H+ + sulfite + thiocyanate in the mitochondria. HMR_6520 (EC 2.8.1.1), encoded by MPST or TST. PMID 1953758, 9070219.
- H2O + O2 + sulfite => H2O2 + sulfate in the mitochondria. HMR_4189 (EC 1.8.3.1), encoded by SUOX. PMID 12763039, 16475804, 17459792.
- dehydroalanine + NADPH + PAPS => L-cysteate + NADP+ + PAP in the cytosol. HMR_8062, encoded by SULT1A3.
- (S)-3-sulfolactate + NAD+ <=> 3-sulfopyruvate + H+ + NADH in the cytosol. HMR_8068 (EC 1.1.1.37), encoded by MDH1.
- (S)-3-sulfolactate + NAD+ <=> 3-sulfopyruvate + H+ + NADH in the mitochondria. HMR_8069 (EC 1.1.1.37), encoded by MDH2.
- 3-sulfopyruvate + glutamate <=> AKG + L-cysteate in the mitochondria. HMR_8067 (EC 2.6.1.1, 2.6.1.3), encoded by GOT2.